bin1.mdl (vicru93/Community-scale-metabolic-modelling-in-AD): Exchange and demand reactions
Organism: an organism or community that the file does not name
111 reactions.

Boundary reactions, extracellular space, both ways: Uridine; D-Ribose; Thiamin; Mg; TRHL; L-Isoleucine; Acetate; Gly-Cys; Ethanol; Ornithine; ala-L-Thr-L; ala-L-glu-L; Cu2+; Thymidine; Pb; Sucrose; Ursin; Cd2+; Ferrichrome; Salicin; Riboflavin; Sorbitol; gly-asn-L; L-methionine R-oxide; Oxalate; L-Methionine S-oxide; D-Lactate; ala-L-asp-L; L-Valine; CO2; Inosine; Deoxyinosine; L-Leucine; Ca2+; L-Glutamine; Choline sulfate; D-Methionine; D-Mannose; Pyruvate; Na+; Putrescine; Fe-enterochlin; Acetaldehyde; Deoxyguanosine; Deoxyadenosine; Uracil; Choline; XAN; CoA; Gly-Leu; Deoxyuridine; L-Methionine; CELB; Nitrite; Cytidine; crotonobetaine; Ala-Gln; D-Glucose; L-Arginine; O2; Enterobactin; ARSENOBETAINE; Gly-Met; Melibiose; gly-pro-L; D-Fructose; N-Acetyl-D-glucosamine; gly-asp-L; L-alanylglycine; Gly-Tyr; Formate; Co2+; Deoxycytidine; Methanol; L-Aspartate; NADP; Ala-His; BET; BIOT; GLUM; Cys-Gly; Sulfate; Tetrathionate; D-Mannitol; L-Glutamate; Sulfite; Spermidine; 2-Oxoglutarate; K+; Mn2+; Dulcose; Gly-Gln; Hg2+; met-L-ala-L; Adenosine; Gly-Phe; Ala-Leu; Folate; NH3; H+; H2O; fe3; Phosphate; Zn2+; Maltose; Butyro-betaine; gly-glu-L; Nicotinamide ribonucleotide; Cl-.
Boundary reactions, cytosol, leaves the system: Biomass; glycogen(n-1).